A KEGG organism pathway
Organism: Caulobacter sp. FWC26 (Prokaryotes > Bacteria > Alphaproteobacteria > Caulobacter)
Genes are placed on KEGG's reference pathway by orthology. The organism may not use every step.
Only part of this genome's gene assignments is listed here. (part 2 of 3)

[Reaction sequence 14 (genes listed for only part of it)]
6. Uroporphyrinogen III <=> Precorrin 2. 2 S-Adenosyl-L-methionine + Uroporphyrinogen III <=> 2 S-Adenosyl-L-homocysteine + Precorrin 2 (R03194, EC 2.1.1.107). Catalysed by uroporphyrin-III C-methyltransferase: cobA (CSW63_04100), cobA (CSW63_08280).
7. Precorrin 2 <=> Sirohydrochlorin. Precorrin 2 + NAD+ <=> Sirohydrochlorin + NADH + H+ (R03947, EC 1.3.1.76). Catalysed by precorrin-2 dehydrogenase: CSW63_01730.
8. Sirohydrochlorin <=> Siroheme. Reaction R02864.

[Reaction sequence 15 (genes listed for only part of it)]
1. Ammonia <=> L-Glutamine. ATP + L-Glutamate + Ammonia <=> ADP + Orthophosphate + L-Glutamine (R00253, EC 6.3.1.2). Catalysed by glutamine synthetase: CSW63_05825, CSW63_05865, glnA (CSW63_12915).
2. L-Glutamine <=> Carbamoyl phosphate. 2 ATP + L-Glutamine + HCO3- + H2O <=> 2 ADP + Orthophosphate + L-Glutamate + Carbamoyl phosphate (R00575, EC 6.3.5.5). Catalysed by carbamoyl-phosphate synthase large subunit: CSW63_06940; carbamoyl-phosphate synthase small subunit: CSW63_07215.
3. Carbamoyl phosphate <=> L-Citrulline. Carbamoyl phosphate + L-Ornithine <=> Orthophosphate + L-Citrulline (R01398, EC 2.1.3.3). Catalysed by ornithine carbamoyltransferase: argF (CSW63_16125).
4. L-Citrulline <=> N-(L-Arginino)succinate. ATP + L-Citrulline + L-Aspartate <=> AMP + Diphosphate + N-(L-Arginino)succinate (R01954, EC 6.3.4.5). Catalysed by argininosuccinate synthase: CSW63_21945.
5. N-(L-Arginino)succinate <=> L-Arginine. N-(L-Arginino)succinate <=> Fumarate + L-Arginine (R01086, EC 4.3.2.1). Catalysed by argininosuccinate lyase: argH (CSW63_15930).
6. L-Arginine <=> CO2 + Ammonia. Reaction R13308.

[Reaction sequence 16 (genes listed for only part of it)]
1. Acetyl-CoA + Oxaloacetate <=> Citrate. Citrate + CoA <=> Acetyl-CoA + H2O + Oxaloacetate (R00351, EC 2.3.3.1). Catalysed by citrate synthase: gltA (CSW63_12575), CSW63_22575, CSW63_22580.
2. Citrate <=> cis-Aconitate. Citrate <=> cis-Aconitate + H2O (R01325, EC 4.2.1.3). Catalysed by aconitate hydratase A / 2-methylisocitrate dehydratase: acnA (CSW63_22705).
3. cis-Aconitate <=> Isocitrate. Isocitrate <=> cis-Aconitate + H2O (R01900, EC 4.2.1.3). Catalysed by aconitate hydratase A / 2-methylisocitrate dehydratase: acnA.
4. Isocitrate <=> Glyoxylate. Reaction R00479.
5. Acetyl-CoA + Glyoxylate => (S)-Malate. Reaction R00472 or R00473 then R10612.
6. (S)-Malate <=> Oxaloacetate. (S)-Malate + NAD+ <=> Oxaloacetate + NADH + H+ (R00342, EC 1.1.1.37). Catalysed by malate dehydrogenase: mdh (CSW63_22645).

[Reaction sequence 17 (genes listed for only part of it)]
1. L-Valine <=> 3-Methyl-2-oxobutanoic acid. Reaction R01214 (CSW63_06680, CSW63_06805), as in step 5 of reaction sequence 1.
2. 3-Methyl-2-oxobutanoic acid <=> 2-Dehydropantoate. 5,10-Methylenetetrahydrofolate + 3-Methyl-2-oxobutanoic acid + H2O <=> Tetrahydrofolate + 2-Dehydropantoate (R01226, EC 2.1.2.11). Catalysed by 3-methyl-2-oxobutanoate hydroxymethyltransferase: panB (CSW63_11655).
3. 2-Dehydropantoate <=> (R)-Pantoate. Reaction R02472.
4. New starting compound: L-Aspartate <=> beta-Alanine. L-Aspartate <=> beta-Alanine + CO2 (R00489, EC 4.1.1.11). Catalysed by aspartate 1-decarboxylase: CSW63_16400.
5. (R)-Pantoate + beta-Alanine <=> Pantothenate. ATP + (R)-Pantoate + beta-Alanine <=> AMP + Diphosphate + Pantothenate (R02473, EC 6.3.2.1). Catalysed by pantoate--beta-alanine ligase: CSW63_09520.

[Reaction sequence 18 (genes listed for only part of it)]
1. Chorismate <=> Prephenate. Reaction R01715.
2. Prephenate <=> Phenylpyruvate. Prephenate <=> Phenylpyruvate + H2O + CO2 (R01373, EC 4.2.1.51). Catalysed by prephenate dehydratase: CSW63_06775.
3. Phenylpyruvate <=> L-Phenylalanine. L-Phenylalanine + 2-Oxoglutarate <=> Phenylpyruvate + L-Glutamate (R00694, EC 2.6.1.1, 2.6.1.57, 2.6.1.9). Catalysed by aspartate aminotransferase: CSW63_10555; histidinol-phosphate aminotransferase: CSW63_15995, CSW63_17220; aromatic-amino-acid transaminase: CSW63_08030.

[Reaction sequence 19 (genes listed for only part of it)]
1. Dimethylallyl diphosphate + Isopentenyl diphosphate <=> Geranyl diphosphate. Dimethylallyl diphosphate + Isopentenyl diphosphate <=> Diphosphate + Geranyl diphosphate (R01658, EC 2.5.1.1). Catalysed by farnesyl diphosphate synthase: CSW63_10035.
2. Geranyl diphosphate + Isopentenyl diphosphate <=> trans,trans-Farnesyl diphosphate. Geranyl diphosphate + Isopentenyl diphosphate <=> Diphosphate + trans,trans-Farnesyl diphosphate (R02003, EC 2.5.1.10). Catalysed by farnesyl diphosphate synthase: CSW63_10035.
3. trans,trans-Farnesyl diphosphate + Isopentenyl diphosphate <=> Geranylgeranyl diphosphate. Reaction R02061.

[Reaction sequence 20 (genes listed for only part of it)]
1. Chorismate <=> Prephenate. Reaction R01715.
2. Prephenate <=> L-Arogenate. Oxaloacetate + L-Arogenate <=> L-Aspartate + Prephenate (R01731, EC 2.6.1.57). Catalysed by aromatic-amino-acid transaminase: CSW63_08030.
3. L-Arogenate <=> L-Tyrosine. L-Arogenate + NAD+ <=> L-Tyrosine + CO2 + NADH + H+ (R00732, EC 1.3.1.43). Catalysed by cyclohexadieny/prephenate dehydrogenase: CSW63_16000.

[Further reactions]
- 3-Oxo-OPC8-CoA <=> OPC6-CoA. OPC6-CoA + Acetyl-CoA <=> CoA + 3-Oxo-OPC8-CoA (R07891, EC 2.3.1.16). Catalysed by acetyl-CoA acyltransferase: CSW63_02770, CSW63_19215, CSW63_00700.
- 3-Oxo-OPC6-CoA <=> OPC4-CoA. OPC4-CoA + Acetyl-CoA <=> CoA + 3-Oxo-OPC6-CoA (R07895, EC 2.3.1.16). Catalysed by acetyl-CoA acyltransferase: CSW63_02770, CSW63_19215, CSW63_00700.
- 3-Oxo-OPC4-CoA <=> (+)-7-Isojasmonic acid CoA. (+)-7-Isojasmonic acid CoA + Acetyl-CoA <=> CoA + 3-Oxo-OPC4-CoA (R07899, EC 2.3.1.16). Catalysed by acetyl-CoA acyltransferase: CSW63_02770, CSW63_19215, CSW63_00700.
- Geranylgeranyl diphosphate <=> Prephytoene diphosphate. 2 Geranylgeranyl diphosphate <=> Diphosphate + Prephytoene diphosphate (R02065, EC 2.5.1.32). Catalysed by 15-cis-phytoene synthase: CSW63_10460.
- Prephytoene diphosphate <=> 15-cis-Phytoene. Prephytoene diphosphate <=> Diphosphate + 15-cis-Phytoene (R04218, EC 2.5.1.32). Catalysed by 15-cis-phytoene synthase: CSW63_10460.
- Acetyl-CoA <=> Acetoacetyl-CoA. 2 Acetyl-CoA <=> CoA + Acetoacetyl-CoA (R00238, EC 2.3.1.16, 2.3.1.9). Catalysed by acetyl-CoA C-acetyltransferase: CSW63_02210, CSW63_02770, CSW63_04570, CSW63_05965, CSW63_11070, CSW63_12905, CSW63_13175, CSW63_18710, CSW63_19215, CSW63_21235; acetyl-CoA acyltransferase: CSW63_02770, CSW63_19215, CSW63_00700.
- trans-Anhydromevalonate 5-phosphate <=> Isopentenyl phosphate. trans-Anhydromevalonate 5-phosphate <=> Isopentenyl phosphate + CO2 (R12895, EC 4.1.1.126). Catalysed by flavin prenyltransferase: CSW63_20160.
- 2-Phosphoglycolate <=> Glycolate. 2-Phosphoglycolate + H2O <=> Glycolate + Orthophosphate (R01334, EC 3.1.3.18). Catalysed by phosphoglycolate phosphatase: CSW63_11615, CSW63_16445.
- Glycine <=> L-Serine. 5,10-Methylenetetrahydrofolate + Glycine + H2O <=> Tetrahydrofolate + L-Serine (R00945, EC 2.1.2.1). Catalysed by glycine hydroxymethyltransferase: CSW63_13975.
- Hydroxypyruvate <=> D-Glycerate. D-Glycerate + NAD+ <=> Hydroxypyruvate + NADH + H+ (R01388, EC 1.1.1.26). Catalysed by glyoxylate reductase: CSW63_22980.
- Glycine <=> Ammonia. Glycine + Tetrahydrofolate + NAD+ <=> 5,10-Methylenetetrahydrofolate + Ammonia + CO2 + NADH + H+ (R01221, EC 1.4.1.27). Catalysed by glycine cleavage system P protein (glycine dehydrogenase) subunit 1: CSW63_03345; glycine cleavage system P protein (glycine dehydrogenase) subunit 2: CSW63_03350; dihydrolipoyl dehydrogenase: lpdA (CSW63_00580), lpdA (CSW63_12030), CSW63_20835; glycine cleavage system T protein (aminomethyltransferase): gcvT (CSW63_03335); glycine cleavage system H protein: gcvH (CSW63_03340).
- Demethylmenaquinol <=> Menaquinol. Demethylmenaquinol + S-Adenosyl-L-methionine <=> Menaquinol + S-Adenosyl-L-homocysteine (R09736, EC 2.1.1.163). Catalysed by demethylmenaquinone methyltransferase / 2-methoxy-6-polyprenyl-1,4-benzoquinol methylase: CSW63_22905.
- 5-Methoxy-2-methyl-3-(all-trans-polyprenyl)benzene-1,4-diol <=> 3-Demethylubiquinol. 5-Methoxy-2-methyl-3-(all-trans-polyprenyl)benzene-1,4-diol + Reduced acceptor + Oxygen <=> 3-Demethylubiquinol + Acceptor + H2O (R12067, EC 1.14.99.60). Catalysed by 3-demethoxyubiquinol 3-hydroxylase: CSW63_15855.
- D-Fructose 6-phosphate <=> D-Mannose 6-phosphate. D-Mannose 6-phosphate <=> D-Fructose 6-phosphate (R00772, EC 5.3.1.8). Catalysed by mannose-1-phosphate guanylyltransferase / mannose-6-phosphate isomerase: CSW63_22445; mannose-6-phosphate isomerase: CSW63_22440.
- D-Mannose 6-phosphate <=> D-Mannose 1-phosphate (R01818, EC 5.4.2.8). Catalysed by phosphomannomutase / phosphoglucomutase: CSW63_16235.
- D-Mannose 1-phosphate <=> GDP-mannose. GTP + D-Mannose 1-phosphate <=> Diphosphate + GDP-mannose (R00885, EC 2.7.7.13). Catalysed by mannose-1-phosphate guanylyltransferase / mannose-6-phosphate isomerase: CSW63_22445.
- Glycine <=> 5-Aminolevulinate. Succinyl-CoA + Glycine <=> 5-Aminolevulinate + CoA + CO2 (R00830, EC 2.3.1.37). Catalysed by 5-aminolevulinate synthase: hemA (CSW63_13985).
- Anthraniloyl-CoA <=> 2-Methylquinolin-4-ol. Anthraniloyl-CoA + 2 Malonyl-CoA <=> 2-Methylquinolin-4-ol + 3 CO2 + 3 CoA (R12049, EC 2.3.1.-). Catalysed by acyl carrier protein: CSW63_09125, CSW63_11780.
- Indoleglycerol phosphate <=> Indole. Indoleglycerol phosphate <=> Indole + D-Glyceraldehyde 3-phosphate (R02340, EC 4.2.1.20). Catalysed by tryptophan synthase alpha chain: CSW63_02275; tryptophan synthase beta chain: trpB.
- L-Methionine <=> S-Adenosyl-L-methionine. Orthophosphate + Diphosphate + S-Adenosyl-L-methionine <=> ATP + L-Methionine + H2O (R00177, EC 2.5.1.6). Catalysed by S-adenosylmethionine synthetase: CSW63_01835.
- L-Tryptophan <=> 7-Chloro-L-tryptophan. L-Tryptophan + FADH2 + Cl- + Oxygen + H+ <=> 7-Chloro-L-tryptophan + FAD + 2 H2O (R09570, EC 1.14.19.9). Catalysed by tryptophan 7-halogenase: CSW63_12155, CSW63_17575, CSW63_18125, CSW63_18135, CSW63_18140, CSW63_18270, CSW63_18275.
- L-Arogenate <=> L-Phenylalanine. L-Arogenate <=> L-Phenylalanine + H2O + CO2 (R00691, EC 4.2.1.51). Catalysed by prephenate dehydratase: CSW63_06775.
- L-Glutamate + L-Cysteine => gamma-L-Glutamyl-L-cysteine. ATP + L-Glutamate + L-Cysteine <=> ADP + Orthophosphate + gamma-L-Glutamyl-L-cysteine (R00894, EC 6.3.2.2). Catalysed by glutamate---cysteine ligase: CSW63_03020.
- trans,trans-Farnesyl diphosphate <=> di-trans,poly-cis-Undecaprenyl diphosphate. trans,trans-Farnesyl diphosphate + 8 Isopentenyl diphosphate <=> di-trans,poly-cis-Undecaprenyl diphosphate + 8 Diphosphate (R06447, EC 2.5.1.31). Catalysed by undecaprenyl diphosphate synthase: uppS (CSW63_12640).
- trans,trans-Farnesyl diphosphate <=> all-trans-Octaprenyl diphosphate. trans,trans-Farnesyl diphosphate + 5 Isopentenyl diphosphate <=> all-trans-Octaprenyl diphosphate + 5 Diphosphate (R09248, EC 2.5.1.90). Catalysed by octaprenyl-diphosphate synthase: CSW63_09775.
- Acyl-carrier protein + Malonyl-CoA <=> Malonyl-[acyl-carrier protein]. Malonyl-CoA + Acyl-carrier protein <=> CoA + Malonyl-[acyl-carrier protein] (R01626, EC 2.3.1.39). Catalysed by [acyl-carrier-protein] S-malonyltransferase: fabD (CSW63_11765).
- Acetyl-CoA <=> Malonyl-CoA. ATP + Acetyl-CoA + HCO3- <=> ADP + Orthophosphate + Malonyl-CoA (R00742, EC 6.4.1.2). Catalysed by acetyl-CoA carboxylase, biotin carboxylase subunit: accC (CSW63_12465); acetyl-CoA carboxylase carboxyl transferase subunit alpha: CSW63_06480; acetyl-CoA carboxylase carboxyl transferase subunit beta: CSW63_02280; acetyl-CoA carboxylase biotin carboxyl carrier protein: accB (CSW63_12460).
- Acetaldehyde <=> Acetate. Acetaldehyde + NAD+ + H2O <=> Acetate + NADH + H+ (R00710, EC 1.2.1.3). Catalysed by aldehyde dehydrogenase (NAD+): CSW63_20420.
- Acetate <=> Acetyl-CoA. ATP + Acetate + CoA <=> AMP + Diphosphate + Acetyl-CoA (R00235, EC 6.2.1.1). Catalysed by acetyl-CoA synthetase: acs (CSW63_22255).
- Propanoyl-CoA + Acetyl-CoA <=> 2-Methylacetoacetyl-CoA. Propanoyl-CoA + Acetyl-CoA <=> CoA + 2-Methylacetoacetyl-CoA (R00927, EC 2.3.1.16). Catalysed by acetyl-CoA acyltransferase: CSW63_02770, CSW63_19215, CSW63_00700.
- cis-beta-D-Glucosyl-2-hydroxycinnamate <=> cis-2-Hydroxycinnamate. cis-beta-D-Glucosyl-2-hydroxycinnamate + H2O <=> cis-2-Hydroxycinnamate + D-Glucose (R04998, EC 3.2.1.21). Catalysed by beta-glucosidase: CSW63_06175, CSW63_08145, CSW63_10125, CSW63_12160, CSW63_15060, CSW63_15065, CSW63_17825, CSW63_18290, CSW63_19160; beta-glucosidase: CSW63_09660, CSW63_21655.
- Acetaldehyde <=> Acetate. Acetaldehyde + NADP+ + H2O <=> Acetate + NADPH + H+ (R00711, EC 1.2.1.-). Catalysed by aldehyde dehydrogenase: CSW63_22250.
- Malonyl-CoA <=> Dodecanoyl-[acyl-carrier protein]. Malonyl-CoA + Acetyl-CoA <=> Dodecanoyl-[acyl-carrier protein] (R11671). Catalysed by 3-oxoacyl-[acyl-carrier protein] reductase: CSW63_00650, CSW63_00670, CSW63_04880, CSW63_07210, fabG (CSW63_11770); enoyl-[acyl-carrier protein] reductase I: CSW63_22955; [acyl-carrier-protein] S-malonyltransferase: fabD.
- L-Aspartate <=> Oxaloacetate. L-Aspartate + 2-Oxoglutarate <=> Oxaloacetate + L-Glutamate (R00355, EC 2.6.1.1). Catalysed by aspartate aminotransferase: CSW63_10555.
- Pyruvate <=> Phosphoenolpyruvate. ATP + Pyruvate <=> ADP + Phosphoenolpyruvate (R00200, EC 2.7.1.40). Catalysed by pyruvate kinase: pyk (CSW63_10130).
- Pyruvate <=> Acetyl-CoA. Pyruvate + CoA + NAD+ <=> Acetyl-CoA + CO2 + NADH + H+ (R00209, EC 1.2.1.104). Catalysed by pyruvate dehydrogenase E1 component subunit alpha: pdhA (CSW63_12010); pyruvate dehydrogenase E1 component subunit beta: CSW63_12015; pyruvate dehydrogenase E1 component: CSW63_09335; dihydrolipoyl dehydrogenase: lpdA, CSW63_20835; pyruvate dehydrogenase E2 component (dihydrolipoyllysine-residue acetyltransferase): CSW63_12020.
- 4-Coumarate <=> 4-Hydroxystyrene. 4-Coumarate <=> 4-Hydroxystyrene + CO2 (R02952, EC 4.1.1.102). Catalysed by flavin prenyltransferase: CSW63_20160.
- Sinapyl alcohol <=> Syringyl lignin (R03919, EC 1.11.1.21). Catalysed by catalase-peroxidase: katG (CSW63_06230).
- Dopamine <=> 3,4-Dihydroxyphenylacetaldehyde. Dopamine + H2O + Oxygen <=> 3,4-Dihydroxyphenylacetaldehyde + Ammonia + Hydrogen peroxide (R04300, EC 1.4.3.4). Catalysed by monoamine oxidase: CSW63_08080, CSW63_18080.
- L-Tyrosine <=> 3-(4-Hydroxyphenyl)pyruvate. L-Tyrosine + 2-Oxoglutarate <=> 3-(4-Hydroxyphenyl)pyruvate + L-Glutamate (R00734, EC 2.6.1.1, 2.6.1.57, 2.6.1.9). Catalysed by aspartate aminotransferase: CSW63_10555; histidinol-phosphate aminotransferase: CSW63_15995, CSW63_17220; aromatic-amino-acid transaminase: CSW63_08030.
- Coniferyl alcohol <=> Guaiacyl lignin (R02596, EC 1.11.1.21). Catalysed by catalase-peroxidase: katG.
- 4-Coumaryl alcohol <=> p-Hydroxyphenyl lignin (R04007, EC 1.11.1.21). Catalysed by catalase-peroxidase: katG.
- Dimethylallyl diphosphate <=> tRNA containing 6-isopentenyladenosine. Dimethylallyl diphosphate + tRNA adenine <=> Diphosphate + tRNA containing 6-isopentenyladenosine (R01122, EC 2.5.1.75). Catalysed by tRNA dimethylallyltransferase: miaA (CSW63_09865).
- Dimethylallyl diphosphate <=> 1-Hydroxy-2-methyl-2-butenyl 4-diphosphate. Dimethylallyl diphosphate + 2 Oxidized ferredoxin + H2O <=> 1-Hydroxy-2-methyl-2-butenyl 4-diphosphate + 2 Reduced ferredoxin + 2 H+ (R08210, EC 1.17.7.4). Catalysed by 4-hydroxy-3-methylbut-2-en-1-yl diphosphate reductase: CSW63_03310.
- Menaquinone <=> Menaquinol. Menaquinone + H+ + NADH <=> Menaquinol + NAD+ (R02964, EC 1.6.5.2). Catalysed by NAD(P)H dehydrogenase (quinone): CSW63_19175, CSW63_21925; NAD(P)H dehydrogenase (quinone): CSW63_00615, CSW63_03230.
- Isochorismate <=> Salicylate. Isochorismate <=> Salicylate + Pyruvate (R06602, EC 4.2.99.21). Catalysed by isochorismate pyruvate lyase: CSW63_08270.
- Phylloquinol <=> Phylloquinone. Phylloquinone + NADH + H+ <=> Phylloquinol + NAD+ (R03816, EC 1.6.5.2). Catalysed by NAD(P)H dehydrogenase (quinone): CSW63_19175, CSW63_21925; NAD(P)H dehydrogenase (quinone): CSW63_00615, CSW63_03230.
- Diacetyl <=> (S)-Acetoin. Diacetyl + NADH + H+ <=> (S)-Acetoin + NAD+ (R09078, EC 1.1.1.304). Catalysed by meso-butanediol dehydrogenase / (S,S)-butanediol dehydrogenase / diacetyl reductase: CSW63_00770.
- L-Valine <=> 3-Methyl-2-oxobutanoic acid. L-Valine + H2O + NAD+ <=> 3-Methyl-2-oxobutanoic acid + Ammonia + NADH + H+ (R01434, EC 1.4.1.9). Catalysed by leucine dehydrogenase: CSW63_09975.
- L-Isoleucine <=> (S)-3-Methyl-2-oxopentanoic acid. L-Isoleucine + NAD+ + H2O <=> (S)-3-Methyl-2-oxopentanoic acid + Ammonia + NADH + H+ (R02196, EC 1.4.1.9). Catalysed by leucine dehydrogenase: CSW63_09975.
- 2-Oxoglutarate <=> Succinyl-CoA. 2-Oxoglutarate + CoA + NAD+ <=> Succinyl-CoA + CO2 + NADH + H+ (R08549, EC 1.2.1.105). Catalysed by 2-oxoglutarate dehydrogenase E1 component: CSW63_20860; dihydrolipoyl dehydrogenase: lpdA, CSW63_20835; 2-oxoglutarate dehydrogenase E2 component (dihydrolipoamide succinyltransferase): odhB (CSW63_20855).
- L-Glutamate <=> 2-Oxoglutarate. 2 L-Glutamate + NADP+ <=> L-Glutamine + 2-Oxoglutarate + NADPH + H+ (R00114, EC 1.4.1.13). Catalysed by glutamate synthase (NADPH) large chain: CSW63_22395; glutamate synthase (NADPH) small chain: CSW63_22390.
- L-Glutamate <=> L-Glutamyl 5-phosphate. ATP + L-Glutamate <=> ADP + L-Glutamyl 5-phosphate (R00239, EC 2.7.2.11). Catalysed by glutamate 5-kinase: CSW63_20990.
- L-Glutamate <=> N-Acetyl-L-glutamate. Acetyl-CoA + L-Glutamate <=> CoA + N-Acetyl-L-glutamate (R00259, EC 2.3.1.1). Catalysed by glutamate N-acetyltransferase / amino-acid N-acetyltransferase: argJ (CSW63_06115); N-acetylglutamate synthase: CSW63_15920.
- N-Acetyl-L-glutamate <=> N-Acetyl-L-glutamate 5-phosphate. ATP + N-Acetyl-L-glutamate <=> ADP + N-Acetyl-L-glutamate 5-phosphate (R02649, EC 2.7.2.8). Catalysed by acetylglutamate kinase: argB (CSW63_21140).
- Uroporphyrinogen I <=> Coproporphyrinogen I. Uroporphyrinogen I <=> Coproporphyrinogen I + 4 CO2 (R04972, EC 4.1.1.37). Catalysed by uroporphyrinogen decarboxylase: CSW63_23190.
- Heme <=> Heme O. Heme + H2O + trans,trans-Farnesyl diphosphate <=> Heme O + Diphosphate (R07411, EC 2.5.1.141). Catalysed by heme o synthase: CSW63_03070.
- Heme O <=> Heme A. Heme O + H2O + 2 Acceptor <=> Heme A + 2 Reduced acceptor (R07412, EC 1.17.99.9). Catalysed by heme a synthase: CSW63_13885.
- 3-Phospho-D-glycerate <=> 3-Phospho-D-glyceroyl phosphate. ATP + 3-Phospho-D-glycerate <=> ADP + 3-Phospho-D-glyceroyl phosphate (R01512, EC 2.7.2.3). Catalysed by phosphoglycerate kinase: pgk (CSW63_19975).
- 3-Phospho-D-glycerate <=> 3-Phosphonooxypyruvate. 3-Phospho-D-glycerate + NAD+ <=> 3-Phosphonooxypyruvate + NADH + H+ (R01513, EC 1.1.1.95). Catalysed by D-3-phosphoglycerate dehydrogenase / 2-oxoglutarate reductase: CSW63_19810.
- L-Serine <=> Pyruvate. L-Serine <=> Pyruvate + Ammonia (R00220, EC 4.3.1.17, 4.3.1.19). Catalysed by L-serine dehydratase: CSW63_05980; threonine dehydratase: CSW63_02200, CSW63_06000, CSW63_22540.
- L-Serine <=> O-Phospho-L-serine. O-Phospho-L-serine + H2O <=> L-Serine + Orthophosphate (R00582, EC 3.1.3.3). Catalysed by phosphoserine phosphatase: serB (CSW63_09870).
- O-Phospho-L-serine <=> 3-Phosphonooxypyruvate. O-Phospho-L-serine + 2-Oxoglutarate <=> 3-Phosphonooxypyruvate + L-Glutamate (R04173, EC 2.6.1.52). Catalysed by phosphoserine aminotransferase: CSW63_19815.
- L-Cystathionine <=> L-Homocysteine. L-Cystathionine + H2O <=> L-Homocysteine + Ammonia + Pyruvate (R01286, EC 4.4.1.13). Catalysed by cysteine-S-conjugate beta-lyase: metC (CSW63_13215), metC (CSW63_14865).
- L-Homocysteine <=> L-Methionine. 5-Methyltetrahydrofolate + L-Homocysteine <=> Tetrahydrofolate + L-Methionine (R00946, EC 2.1.1.13). Catalysed by 5-methyltetrahydrofolate--homocysteine methyltransferase: CSW63_09650, CSW63_09655.
- 2-(2'-Methylthio)ethylmalic acid <=> 3-(2'-Methylthio)ethylmalic acid (R08620, EC 4.2.1.170). Catalysed by 3-isopropylmalate/(R)-2-methylmalate dehydratase large subunit: leuC.
- 2-Oxo-5-methylthiopentanoic acid <=> Homomethionine. 2-Oxo-5-methylthiopentanoic acid + L-Amino acid <=> Homomethionine + 2-Oxo acid (R08622, EC 2.6.1.-). Catalysed by branched-chain amino acid aminotransferase: CSW63_06680, CSW63_06805.
- 2-Phospho-D-glycerate <=> Phosphoenolpyruvate. 2-Phospho-D-glycerate <=> Phosphoenolpyruvate + H2O (R00658, EC 4.2.1.11). Catalysed by enolase 1/2/3: CSW63_12000.
- 2-Phospho-D-glycerate <=> 3-Phospho-D-glycerate (R01518, EC 5.4.2.11). Catalysed by 2,3-bisphosphoglycerate-dependent phosphoglycerate mutase: CSW63_16220.
- Ammonia <=> L-Glutamine. L-Glutamine + H2O <=> L-Glutamate + Ammonia (R00256, EC 3.5.1.2, 6.3.5.5). Catalysed by glutaminase: CSW63_21180; carbamoyl-phosphate synthase large subunit: CSW63_06940; carbamoyl-phosphate synthase small subunit: CSW63_07215; phosphoribosylformylglycinamidine synthase subunit PurQ / glutaminase: purQ (CSW63_16980).
- L-Proline <=> (S)-1-Pyrroline-5-carboxylate. L-Proline + NAD+ <=> (S)-1-Pyrroline-5-carboxylate + NADH + H+ (R01248, EC 1.5.1.2). Catalysed by pyrroline-5-carboxylate reductase: proC (CSW63_04490).
- L-Proline <=> (S)-1-Pyrroline-5-carboxylate. L-Proline + NADP+ <=> (S)-1-Pyrroline-5-carboxylate + NADPH + H+ (R01251, EC 1.5.1.2). Catalysed by pyrroline-5-carboxylate reductase: proC.
- L-Proline <=> (S)-1-Pyrroline-5-carboxylate. L-Proline + Quinone <=> (S)-1-Pyrroline-5-carboxylate + Hydroquinone (R01253, EC 1.5.5.2). Catalysed by RHH-type transcriptional regulator, proline utilization regulon repressor / proline dehydrogenase / delta 1-pyrroline-5-carboxylate dehydrogenase: putA (CSW63_19135).
- ATP + Glycerol <=> ADP + sn-Glycerol 3-phosphate (R00847, EC 2.7.1.30). Catalysed by glycerol kinase: glpK (CSW63_09415).
- Links D-Glyceraldehyde and D-Glycerate. D-Glyceraldehyde + NAD+ + H2O <=> D-Glycerate + NADH + H+ (R01752, EC 1.2.1.3). Catalysed by aldehyde dehydrogenase (NAD+): CSW63_20420.
- Phosphatidate <=> CDP-diacylglycerol. CTP + Phosphatidate <=> Diphosphate + CDP-diacylglycerol (R01799, EC 2.7.7.41). Catalysed by phosphatidate cytidylyltransferase: CSW63_12635.
- Phosphatidate <=> 1-Acyl-sn-glycerol 3-phosphate. Phosphatidate + CoA <=> 1-Acyl-sn-glycerol 3-phosphate + Acyl-CoA (R02241, EC 2.3.1.51). Catalysed by 1-acyl-sn-glycerol-3-phosphate acyltransferase: CSW63_12325, CSW63_15970.
- Phosphatidylcholine <=> 1,2-Diacyl-sn-glycerol. Phosphatidylcholine + H2O <=> 1,2-Diacyl-sn-glycerol + Choline phosphate (R01312, EC 3.1.4.3). Catalysed by phospholipase C: CSW63_06295, CSW63_06500.
- Phosphatidylethanolamine <=> 1,2-Diacyl-sn-glycerol. Phosphatidylethanolamine + H2O <=> 1,2-Diacyl-sn-glycerol + Ethanolamine phosphate (R02052, EC 3.1.4.3). Catalysed by phospholipase C: CSW63_06295, CSW63_06500.
- ADP <=> ATP. ATP + NDP <=> ADP + Nucleoside triphosphate (R00331, EC 2.7.4.6). Catalysed by nucleoside-diphosphate kinase: CSW63_11880.
- L-Glutamate 5-semialdehyde <=> L-Glutamyl 5-phosphate. L-Glutamate 5-semialdehyde + Orthophosphate + NADP+ <=> L-Glutamyl 5-phosphate + NADPH + H+ (R03313, EC 1.2.1.41). Catalysed by glutamate-5-semialdehyde dehydrogenase: CSW63_02920.
- N-Acetyl-L-glutamate 5-semialdehyde <=> N-Acetyl-L-glutamate 5-phosphate. N-Acetyl-L-glutamate 5-semialdehyde + Orthophosphate + NADP+ <=> N-Acetyl-L-glutamate 5-phosphate + NADPH + H+ (R03443, EC 1.2.1.38). Catalysed by N-acetyl-gamma-glutamyl-phosphate reductase: argC (CSW63_13865).
- L-Ornithine <=> Putrescine. L-Ornithine <=> Putrescine + CO2 (R00670, EC 4.1.1.17). Catalysed by ornithine decarboxylase: CSW63_20740.

Name of this pathway: Biosynthesis of secondary metabolites - Caulobacter sp. FWC26
KEGG pathway cauf01110
